One subsystem of 1340842.3 (emmamglass/Bacterial_Pathogens_GENRE_Database), a genome-scale metabolic model of Campylobacter jejuni subsp. jejuni str. RM3420: 3 reactions and 3 genes.
The model file names no subsystems; reactions are grouped by the subsystem or pathway that their identifiers have in BiGG, VMH, KEGG or MetaCyc, so a group may be only a fragment of its pathway.
Gene identifiers with a prefix, such as cjs:CJS3_1734, appear to be sequence matches in KEGG and can belong to other species.

1. Glutamate Racemase, EC 5.1.1.3
   L-Glutamate <=> D-Glutamate  (cytosol)
   Genes: cjs:CJS3_1734

2. UDP-N-acetylmuramoyl-L-alanine:D-glutamate ligase(ADP-forming), EC 6.3.2.9
   UDP-N-acetylmuramoyl-L-alanine + ATP + D-Glutamate => UDP-N-acetylmuramoyl-L-alanyl-D-glutamate + ADP + Phosphate + H+  (cytosol)
   Genes: cjj:CJJ81176_0458

3. UDP-N-acetylmuramate:L-alanine ligase (ADP-forming), EC 6.3.2.8
   ATP + L-Alanine + UDP-MurNAc => UDP-N-acetylmuramoyl-L-alanine + ADP + Phosphate + H+  (cytosol)
   Genes: cji:CJSA_0997

Subsystem: D-Glutamine and D-glutamate metabolism